A KEGG organism pathway
Organism: Thermochromatium tepidum (Prokaryotes > Bacteria > other Gammaproteobacteria > Thermochromatium) (part 4 of 6)
Derived from the reference map by orthology, which does not show that the pathway is active here.

## Reaction sequence 58
Step 5: New starting compound: D-Ribulose 5-phosphate <=> L-3,4-Dihydroxybutan-2-one 4-phosphate. D-Ribulose 5-phosphate <=> L-3,4-Dihydroxybutan-2-one 4-phosphate + Formate (R07281, EC 4.1.99.12). Catalysed by 3,4-dihydroxy 2-butanone 4-phosphate synthase / GTP cyclohydrolase II: ribB.
Step 6: 5-Amino-6-(1-D-ribitylamino)uracil + L-3,4-Dihydroxybutan-2-one 4-phosphate <=> 6,7-Dimethyl-8-(D-ribityl)lumazine. 5-Amino-6-(1-D-ribitylamino)uracil + L-3,4-Dihydroxybutan-2-one 4-phosphate <=> 6,7-Dimethyl-8-(D-ribityl)lumazine + 2 H2O + Orthophosphate (R04457, EC 2.5.1.78). Catalysed by 6,7-dimethyl-8-ribityllumazine synthase: ribE (E6P07_01650).
Step 7: 6,7-Dimethyl-8-(D-ribityl)lumazine <=> Riboflavin. 2 6,7-Dimethyl-8-(D-ribityl)lumazine <=> Riboflavin + 5-Amino-6-(1-D-ribitylamino)uracil (R00066, EC 2.5.1.9). Catalysed by riboflavin synthase: E6P07_01640.
Step 8: Riboflavin <=> FMN. ATP + Riboflavin <=> ADP + FMN (R00549, EC 2.7.1.26). Catalysed by riboflavin kinase / FMN adenylyltransferase: ribF (E6P07_07495).
Step 9: FMN <=> FAD. ATP + FMN <=> Diphosphate + FAD (R00161, EC 2.7.7.2). Catalysed by riboflavin kinase / FMN adenylyltransferase: ribF.

## Reaction sequence 59 (genes listed for only part of it)
Step 1: Chorismate <=> 4-Hydroxybenzoate. Reaction R01302. No gene is listed for this step.
Step 2: 4-Hydroxybenzoate + all-trans-Polyprenyl diphosphate <=> 4-Hydroxy-3-polyprenylbenzoate. all-trans-Polyprenyl diphosphate + 4-Hydroxybenzoate <=> 4-Hydroxy-3-polyprenylbenzoate + Diphosphate (R05000, EC 2.5.1.39). Catalysed by 4-hydroxybenzoate polyprenyltransferase: E6P07_04310.
Step 3: 4-Hydroxy-3-polyprenylbenzoate <=> 2-Polyprenylphenol. 2-Polyprenylphenol + CO2 <=> 4-Hydroxy-3-polyprenylbenzoate (R04985, EC 4.1.1.98). Catalysed by 4-hydroxy-3-polyprenylbenzoate decarboxylase: ubiD (E6P07_01275); flavin prenyltransferase: E6P07_05690.
Step 4: 2-Polyprenylphenol <=> 2-Polyprenyl-6-hydroxyphenol. 2-Polyprenylphenol + NADPH + H+ + Oxygen <=> 2-Polyprenyl-6-hydroxyphenol + NADP+ + H2O (R08768, EC 1.14.13.240). Catalysed by 2-polyprenylphenol 6-hydroxylase: E6P07_11065.
Step 5: 2-Polyprenyl-6-hydroxyphenol <=> 2-Polyprenyl-6-methoxyphenol. 2-Polyprenyl-6-hydroxyphenol + S-Adenosyl-L-methionine <=> 2-Polyprenyl-6-methoxyphenol + S-Adenosyl-L-homocysteine (R08769, EC 2.1.1.222). Catalysed by 2-polyprenyl-6-hydroxyphenyl methylase / 3-demethylubiquinone-9 3-methyltransferase: ubiG (E6P07_00845), ubiG (E6P07_07795).
Step 6: 2-Polyprenyl-6-methoxyphenol <=> 2-Methoxy-6-all-trans-polyprenyl-1,4-benzoquinol. 2-Polyprenyl-6-methoxyphenol + Oxygen <=> 2-Methoxy-6-all-trans-polyprenyl-1,4-benzoquinol + H2O (R12658, EC 1.14.13.-). Catalysed by 2-octaprenyl-6-methoxyphenol hydroxylase: ubiH (E6P07_11060).
Step 7: 2-Methoxy-6-all-trans-polyprenyl-1,4-benzoquinol <=> 5-Methoxy-2-methyl-3-(all-trans-polyprenyl)benzene-1,4-diol. S-Adenosyl-L-methionine + 2-Methoxy-6-all-trans-polyprenyl-1,4-benzoquinol <=> S-Adenosyl-L-homocysteine + 5-Methoxy-2-methyl-3-(all-trans-polyprenyl)benzene-1,4-diol (R09737, EC 2.1.1.201). Catalysed by demethylmenaquinone methyltransferase / 2-methoxy-6-polyprenyl-1,4-benzoquinol methylase: ubiE.
Step 8: 5-Methoxy-2-methyl-3-(all-trans-polyprenyl)benzene-1,4-diol <=> 3-Demethylubiquinol. 5-Methoxy-2-methyl-3-(all-trans-polyprenyl)benzene-1,4-diol + Reduced acceptor + Oxygen <=> 3-Demethylubiquinol + Acceptor + H2O (R12067, EC 1.14.99.60). Catalysed by 3-demethoxyubiquinol 3-hydroxylase: coq7 (E6P07_02780).
Step 9: 3-Demethylubiquinol <=> Ubiquinol. S-Adenosyl-L-methionine + 3-Demethylubiquinol <=> S-Adenosyl-L-homocysteine + Ubiquinol (R12657, EC 2.1.1.64). Catalysed by 2-polyprenyl-6-hydroxyphenyl methylase / 3-demethylubiquinone-9 3-methyltransferase: ubiG.

## Reaction sequence 60 (genes listed for only part of it)
Step 1: L-Glutamyl-tRNA(Glu) <=> (S)-4-Amino-5-oxopentanoate. Reaction R04109 (E6P07_08360), as in step 2 of reaction sequence 5.
Step 2: (S)-4-Amino-5-oxopentanoate <=> 5-Aminolevulinate. Reaction R02272 (hemL), as in step 3 of reaction sequence 5.
Step 3: 5-Aminolevulinate <=> Porphobilinogen. Reaction R00036 (hemB), as in step 4 of reaction sequence 5.
Step 4: Porphobilinogen <=> Hydroxymethylbilane. Reaction R00084 (hemC), as in step 5 of reaction sequence 5.
Step 5: Hydroxymethylbilane <=> Uroporphyrinogen III. Reaction R03165 (E6P07_01250), as in step 6 of reaction sequence 5.
Step 6: Uroporphyrinogen III <=> Coproporphyrinogen III. Reaction R03197 (hemE), as in step 7 of reaction sequence 5.
Step 7: Coproporphyrinogen III <=> Coproporphyrin III. Coproporphyrinogen III + 3 Oxygen <=> Coproporphyrin III + 3 Hydrogen peroxide (R04178, EC 1.3.3.15). Catalysed by protoporphyrinogen/coproporphyrinogen III oxidase: E6P07_05455.
Step 8: Coproporphyrin III <=> Fe-coproporphyrin III. Fe-coproporphyrin III + 2 H+ <=> Coproporphyrin III + Fe2+ (R11329, EC 4.99.1.9). Catalysed by protoporphyrin/coproporphyrin ferrochelatase: E6P07_12205.
Step 9: Fe-coproporphyrin III <=> Heme. Reaction R11522. No gene is listed for this step.

## Reaction sequence 61
Step 1: L-Glutamine <=> Carbamoyl phosphate. 2 ATP + L-Glutamine + HCO3- + H2O <=> 2 ADP + Orthophosphate + L-Glutamate + Carbamoyl phosphate (R00575, EC 6.3.5.5). Catalysed by carbamoyl-phosphate synthase large subunit: carB (E6P07_04890); carbamoyl-phosphate synthase small subunit: carA (E6P07_04885).
Step 2: Carbamoyl phosphate <=> N-Carbamoyl-L-aspartate. Carbamoyl phosphate + L-Aspartate <=> Orthophosphate + N-Carbamoyl-L-aspartate (R01397, EC 2.1.3.2). Catalysed by aspartate carbamoyltransferase catalytic subunit: E6P07_02640.
Step 3: N-Carbamoyl-L-aspartate <=> (S)-Dihydroorotate. (S)-Dihydroorotate + H2O <=> N-Carbamoyl-L-aspartate (R01993, EC 3.5.2.3). Catalysed by dihydroorotase: E6P07_02645, pyrC (E6P07_05330).
Step 4: (S)-Dihydroorotate <=> Orotate. (S)-Dihydroorotate + Fumarate <=> Orotate + Succinate (R01867, EC 1.3.98.1). Catalysed by dihydroorotate dehydrogenase (fumarate): E6P07_12915. Alternatively: (S)-Dihydroorotate + Quinone <=> Orotate + Hydroquinone (R01868, EC 1.3.5.2). Catalysed by dihydroorotate dehydrogenase: E6P07_12945.
Step 5: Orotate + 5-Phospho-alpha-D-ribose 1-diphosphate <=> Orotidine 5'-phosphate. Orotidine 5'-phosphate + Diphosphate <=> Orotate + 5-Phospho-alpha-D-ribose 1-diphosphate (R01870, EC 2.4.2.10). Catalysed by orotate phosphoribosyltransferase: pyrE (E6P07_02465).
Step 6: Orotidine 5'-phosphate <=> UMP. Orotidine 5'-phosphate <=> UMP + CO2 (R00965, EC 4.1.1.23). Catalysed by orotidine-5'-phosphate decarboxylase: pyrF (E6P07_00480).

## Reaction sequence 62 (genes listed for only part of it)
Step 1: L-Aspartate <=> 4-Phospho-L-aspartate. Reaction R00480 (E6P07_06295), as in step 1 of reaction sequence 7.
Step 2: 4-Phospho-L-aspartate <=> L-Aspartate 4-semialdehyde. Reaction R02291 (asd), as in step 2 of reaction sequence 7.
Step 3: L-Aspartate 4-semialdehyde <=> L-Homoserine. L-Homoserine + NAD+ <=> L-Aspartate 4-semialdehyde + NADH + H+ (R01773, EC 1.1.1.3). Catalysed by homoserine dehydrogenase: E6P07_00970. Alternatively: L-Homoserine + NADP+ <=> L-Aspartate 4-semialdehyde + NADPH + H+ (R01775, EC 1.1.1.3). Catalysed by homoserine dehydrogenase: E6P07_00970.
Step 4: L-Homoserine <=> O-Succinyl-L-homoserine. Succinyl-CoA + L-Homoserine <=> CoA + O-Succinyl-L-homoserine (R01777, EC 2.3.1.46). Catalysed by homoserine O-succinyltransferase/O-acetyltransferase: E6P07_05060.
Step 5: O-Succinyl-L-homoserine <=> L-Cystathionine. Reaction R03260. No gene is listed for this step.
Step 6: From the product of step 3: L-Homoserine <=> O-Phospho-L-homoserine. Reaction R01771. No gene is listed for this step.
Step 7: O-Phospho-L-homoserine <=> L-Cystathionine. Reaction R13363. No gene is listed for this step.
Step 8: L-Cystathionine <=> L-Homocysteine. Reaction R01286. No gene is listed for this step.
Step 9: L-Homocysteine <=> L-Methionine. 5-Methyltetrahydrofolate + L-Homocysteine <=> Tetrahydrofolate + L-Methionine (R00946, EC 2.1.1.13). Catalysed by 5-methyltetrahydrofolate--homocysteine methyltransferase: metH (E6P07_09285). Alternatively: 5-Methyltetrahydropteroyltri-L-glutamate + L-Homocysteine <=> Tetrahydropteroyltri-L-glutamate + L-Methionine (R04405, EC 2.1.1.14). Catalysed by 5-methyltetrahydropteroyltriglutamate--homocysteine methyltransferase: metE (E6P07_10650).

## Reaction sequence 63 (genes listed for only part of it)
Step 1: Chorismate <=> 4-Hydroxybenzoate. Reaction R01302. No gene is listed for this step.
Step 2: 4-Hydroxybenzoate + all-trans-Polyprenyl diphosphate <=> 4-Hydroxy-3-polyprenylbenzoate. Reaction R05000 (E6P07_04310), as in step 2 of reaction sequence 59.
Step 3: 4-Hydroxy-3-polyprenylbenzoate <=> 2-Polyprenylphenol. Reaction R04985 (ubiD, E6P07_05690), as in step 3 of reaction sequence 59.
Step 4: 2-Polyprenylphenol <=> 2-Polyprenyl-6-hydroxyphenol. 2-Polyprenylphenol + Prephenate + Acceptor <=> 2-Polyprenyl-6-hydroxyphenol + Phenylpyruvate + CO2 + Reduced acceptor (R13439, EC 1.97.1.15). Catalysed by 2-(all-trans-polyprenyl)phenol 6-hydroxylase (prephenate) UbiU: E6P07_03205; 2-(all-trans-polyprenyl)phenol 6-hydroxylase (prephenate) UbiV: E6P07_03210.
Step 5: 2-Polyprenyl-6-hydroxyphenol <=> 2-Polyprenyl-6-methoxyphenol. Reaction R08769 (ubiG), as in step 5 of reaction sequence 59.
Step 6: 2-Polyprenyl-6-methoxyphenol <=> 2-Methoxy-6-all-trans-polyprenyl-1,4-benzoquinol. 2-Polyprenyl-6-methoxyphenol + Prephenate + Acceptor <=> 2-Methoxy-6-all-trans-polyprenyl-1,4-benzoquinol + Phenylpyruvate + CO2 + Reduced acceptor (R13440, EC 1.97.1.15). Catalysed by 2-(all-trans-polyprenyl)phenol 6-hydroxylase (prephenate) UbiU: E6P07_03205; 2-(all-trans-polyprenyl)phenol 6-hydroxylase (prephenate) UbiV: E6P07_03210.
Step 7: 2-Methoxy-6-all-trans-polyprenyl-1,4-benzoquinol <=> 5-Methoxy-2-methyl-3-(all-trans-polyprenyl)benzene-1,4-diol. Reaction R09737 (ubiE), as in step 7 of reaction sequence 59.
Step 8: 5-Methoxy-2-methyl-3-(all-trans-polyprenyl)benzene-1,4-diol <=> 3-Demethylubiquinol. 5-Methoxy-2-methyl-3-(all-trans-polyprenyl)benzene-1,4-diol + Prephenate + Acceptor <=> 3-Demethylubiquinol + Phenylpyruvate + CO2 + Reduced acceptor (R13441, EC 1.97.1.15). Catalysed by 2-(all-trans-polyprenyl)phenol 6-hydroxylase (prephenate) UbiU: E6P07_03205; 2-(all-trans-polyprenyl)phenol 6-hydroxylase (prephenate) UbiV: E6P07_03210.
Step 9: 3-Demethylubiquinol <=> Ubiquinol. Reaction R12657 (ubiG), as in step 9 of reaction sequence 59.

## Reaction sequence 64 (genes listed for only part of it)
Step 1: Oxaloacetate + Propanoyl-CoA <=> 2-Methylcitrate. 2-Methylcitrate + CoA <=> Propanoyl-CoA + Oxaloacetate + H2O (R00931, EC 2.3.3.5). Catalysed by 2-methylcitrate synthase: prpC.
Step 2: 2-Methylcitrate <=> 2-Methyl-trans-aconitate. 2-Methylcitrate <=> 2-Methyl-trans-aconitate + H2O (R11263, EC 4.2.1.117). Catalysed by 2-methylcitrate dehydratase (2-methyl-trans-aconitate forming): acnD (E6P07_09715).
Step 3: 2-Methyl-trans-aconitate <=> (Z)-But-2-ene-1,2,3-tricarboxylate (R11264, EC 5.3.3.-). Catalysed by 2-methylaconitate isomerase: prpF (E6P07_09710).
Step 4: (Z)-But-2-ene-1,2,3-tricarboxylate <=> (2S,3R)-3-Hydroxybutane-1,2,3-tricarboxylate. (2S,3R)-3-Hydroxybutane-1,2,3-tricarboxylate <=> (Z)-But-2-ene-1,2,3-tricarboxylate + H2O (R04425, EC 4.2.1.99). Catalysed by aconitate hydratase A / 2-methylisocitrate dehydratase: acnA.
Step 5: (2S,3R)-3-Hydroxybutane-1,2,3-tricarboxylate <=> Succinate. (2S,3R)-3-Hydroxybutane-1,2,3-tricarboxylate <=> Pyruvate + Succinate (R00409, EC 4.1.3.30). Catalysed by methylisocitrate lyase: prpB (E6P07_13475).
Step 6: Succinate <=> Fumarate. Reaction R02164 (sdhA, sdhB, sdhC, sdhD), as in step 8 of reaction sequence 52.
Step 7: Fumarate <=> (S)-Malate. Reaction R01082 (E6P07_03735), as in step 9 of reaction sequence 52.
Step 8: (S)-Malate <=> Oxaloacetate. Reaction R00342 or R00361. No gene is listed for this step.

## Reaction sequence 65 (genes listed for only part of it)
Step 1: Sulfur-carrier protein <=> Adenylyl-[sulfur-carrier protein]. Reaction R07459. No gene is listed for this step.
Step 2: Adenylyl-[sulfur-carrier protein] <=> Thiocarboxy-[sulfur-carrier protein]. Reaction R07461. No gene is listed for this step.
Step 3: New starting compound: Glycine <=> Iminoglycine. Glycine + Oxygen <=> Iminoglycine + Hydrogen peroxide (R07463, EC 1.4.3.19). Catalysed by glycine oxidase: thiO (E6P07_06605).
Step 4: 1-Deoxy-D-xylulose 5-phosphate + Iminoglycine + Thiocarboxy-[sulfur-carrier protein] <=> 2-[(2R,5Z)-2-Carboxy-4-methylthiazol-5(2H)-ylidene]ethyl phosphate. 1-Deoxy-D-xylulose 5-phosphate + Iminoglycine + Thiocarboxy-[sulfur-carrier protein] <=> 2-[(2R,5Z)-2-Carboxy-4-methylthiazol-5(2H)-ylidene]ethyl phosphate + Sulfur-carrier protein + 2 H2O (R10247, EC 2.8.1.10). Catalysed by thiazole synthase: E6P07_10170.
Step 5: 2-[(2R,5Z)-2-Carboxy-4-methylthiazol-5(2H)-ylidene]ethyl phosphate <=> 2-(2-Carboxy-4-methylthiazol-5-yl)ethyl phosphate. Reaction R09977. No gene is listed for this step.
Step 6: New starting compound: Aminoimidazole ribotide <=> 4-Amino-2-methyl-5-(phosphooxymethyl)pyrimidine. Aminoimidazole ribotide + S-Adenosyl-L-methionine <=> 4-Amino-2-methyl-5-(phosphooxymethyl)pyrimidine + 5'-Deoxyadenosine + L-Methionine + Formate + CO (R03472, EC 4.1.99.17). Catalysed by phosphomethylpyrimidine synthase: thiC (E6P07_09825).
Step 7: 4-Amino-2-methyl-5-(phosphooxymethyl)pyrimidine <=> 4-Amino-5-hydroxymethyl-2-methylpyrimidine diphosphate. ATP + 4-Amino-2-methyl-5-(phosphooxymethyl)pyrimidine <=> ADP + 4-Amino-5-hydroxymethyl-2-methylpyrimidine diphosphate (R04509, EC 2.7.4.7). Catalysed by hydroxymethylpyrimidine/phosphomethylpyrimidine kinase: E6P07_13510.
Step 8: 4-Amino-5-hydroxymethyl-2-methylpyrimidine diphosphate + 2-(2-Carboxy-4-methylthiazol-5-yl)ethyl phosphate <=> Thiamin monophosphate. 4-Amino-5-hydroxymethyl-2-methylpyrimidine diphosphate + 2-(2-Carboxy-4-methylthiazol-5-yl)ethyl phosphate <=> Thiamin monophosphate + Diphosphate + CO2 (R10712, EC 2.5.1.3). Catalysed by thiamine-phosphate pyrophosphorylase: E6P07_13500.
Step 9: Thiamin monophosphate <=> Thiamin diphosphate. ATP + Thiamin monophosphate <=> ADP + Thiamin diphosphate (R00617, EC 2.7.4.16). Catalysed by thiamine-monophosphate kinase: thiL (E6P07_01660).

## Reaction sequence 66 (genes listed for only part of it)
Step 1: D-Erythrose 4-phosphate <=> 4-Phospho-D-erythronate. Reaction R01825. No gene is listed for this step.
Step 2: 4-Phospho-D-erythronate <=> 2-Oxo-3-hydroxy-4-phosphobutanoate. Reaction R04210. No gene is listed for this step.
Step 3: 2-Oxo-3-hydroxy-4-phosphobutanoate <=> O-Phospho-4-hydroxy-L-threonine. O-Phospho-4-hydroxy-L-threonine + 2-Oxoglutarate <=> 2-Oxo-3-hydroxy-4-phosphobutanoate + L-Glutamate (R05085, EC 2.6.1.52). Catalysed by phosphoserine aminotransferase: serC, E6P07_05815.
Step 4: O-Phospho-4-hydroxy-L-threonine <=> 2-Amino-3-oxo-4-phosphonooxybutyrate. O-Phospho-4-hydroxy-L-threonine + NAD+ <=> 2-Amino-3-oxo-4-phosphonooxybutyrate + NADH + H+ (R05681, EC 1.1.1.262). Catalysed by 4-hydroxythreonine-4-phosphate dehydrogenase: pdxA (E6P07_02175).
Step 5: 2-Amino-3-oxo-4-phosphonooxybutyrate <=> 3-Amino-2-oxopropyl phosphate. 2-Amino-3-oxo-4-phosphonooxybutyrate <=> 3-Amino-2-oxopropyl phosphate + CO2 (R07406, EC 1.1.1.262). Catalysed by 4-hydroxythreonine-4-phosphate dehydrogenase: pdxA.
Step 6: 3-Amino-2-oxopropyl phosphate <=> Pyridoxine phosphate. 3-Amino-2-oxopropyl phosphate + 1-Deoxy-D-xylulose 5-phosphate <=> Pyridoxine phosphate + Orthophosphate + 2 H2O (R05838, EC 2.6.99.2). Catalysed by pyridoxine 5-phosphate synthase: pdxJ (E6P07_00810).
Step 7: Pyridoxine phosphate <=> Pyridoxal phosphate. Pyridoxine phosphate + Oxygen <=> Hydrogen peroxide + Pyridoxal phosphate (R00278, EC 1.4.3.5). Catalysed by pyridoxamine 5'-phosphate oxidase: pdxH (E6P07_08710).

## Reaction sequence 67 (genes listed for only part of it)
Step 1: IMP <=> Xanthosine 5'-phosphate. Reaction R01130. No gene is listed for this step.
Step 2: Xanthosine 5'-phosphate <=> GMP. ATP + Xanthosine 5'-phosphate + Ammonia <=> AMP + Diphosphate + GMP (R01230, EC 6.3.5.2). Catalysed by GMP synthase (glutamine-hydrolysing): guaA (E6P07_03450), E6P07_03680. Alternatively: ATP + Xanthosine 5'-phosphate + L-Glutamine + H2O <=> AMP + Diphosphate + GMP + L-Glutamate (R01231, EC 6.3.5.2). Catalysed by GMP synthase (glutamine-hydrolysing): guaA, E6P07_03680.
Step 3: GMP <=> GDP. ATP + GMP <=> ADP + GDP (R00332, EC 2.7.4.8). Catalysed by guanylate kinase: E6P07_02370.
Step 4: GDP <=> GTP. ATP + GDP <=> ADP + GTP (R00330, EC 2.7.4.6). Catalysed by nucleoside-diphosphate kinase: E6P07_05915.

## Reaction sequence 68 (genes listed for only part of it)
Step 1: AMP <=> IMP. Reaction R00181. No gene is listed for this step.
Step 2: IMP <=> Inosine. IMP + H2O <=> Inosine + Orthophosphate (R01126, EC 3.1.3.5, 3.1.3.-). Catalysed by 5'/3'-nucleotidase: surE (E6P07_11680); 5'-nucleotidase / UDP-sugar diphosphatase: E6P07_02560; GMP/IMP 5'-nucleotidase: E6P07_01065.
Step 3: From the substrate of step 1: AMP <=> Adenosine. AMP + H2O <=> Adenosine + Orthophosphate (R00183, EC 3.1.3.5). Catalysed by 5'/3'-nucleotidase: surE; 5'-nucleotidase / UDP-sugar diphosphatase: E6P07_02560.
Step 4: Adenosine <=> Inosine. Adenosine + H2O <=> Inosine + Ammonia (R01560, EC 3.5.4.4). Catalysed by purine-nucleoside/S-methyl-5'-thioadenosine phosphorylase / adenosine deaminase: pgeF (E6P07_02125).
Step 5: Inosine <=> Hypoxanthine. Inosine + Orthophosphate <=> Hypoxanthine + alpha-D-Ribose 1-phosphate (R01863, EC 2.4.2.1). Catalysed by purine-nucleoside/S-methyl-5'-thioadenosine phosphorylase / adenosine deaminase: pgeF.
Step 6: Hypoxanthine <=> Xanthine. Reaction R01768 or R01769. No gene is listed for this step.
Step 7: Xanthine <=> Urate. Reaction R02103 or R02107. No gene is listed for this step.

## Reaction sequence 69 (genes listed for only part of it)
Step 1: D-Glucose 1-phosphate <=> CDP-glucose. CTP + D-Glucose 1-phosphate <=> Diphosphate + CDP-glucose (R00956, EC 2.7.7.33). Catalysed by glucose-1-phosphate cytidylyltransferase: rfbF (E6P07_05865).
Step 2: CDP-glucose <=> CDP-4-dehydro-6-deoxy-D-glucose. CDP-glucose <=> CDP-4-dehydro-6-deoxy-D-glucose + H2O (R02426, EC 4.2.1.45). Catalysed by CDP-glucose 4,6-dehydratase: rfbG (E6P07_05860).
Step 3: CDP-4-dehydro-6-deoxy-D-glucose <=> CDP-4-dehydro-3,6-dideoxy-D-glucose. CDP-4-dehydro-3,6-dideoxy-D-glucose + NAD+ + H2O <=> CDP-4-dehydro-6-deoxy-D-glucose + NADH + H+ (R03391, EC 1.17.1.1). Catalysed by CDP-4-dehydro-6-deoxyglucose reductase, E3: E6P07_06515. Alternatively: CDP-4-dehydro-3,6-dideoxy-D-glucose + NADP+ + H2O <=> CDP-4-dehydro-6-deoxy-D-glucose + NADPH + H+ (R03392, EC 1.17.1.1). Catalysed by CDP-4-dehydro-6-deoxyglucose reductase, E3: E6P07_06515.
Step 4: CDP-4-dehydro-3,6-dideoxy-D-glucose <=> CDP-abequose. Reaction R08711. No gene is listed for this step.

## Reaction sequence 70 (genes listed for only part of it)
Step 1: Sedoheptulose 7-phosphate <=> D-glycero-beta-D-manno-Heptose 7-phosphate. Reaction R05645. No gene is listed for this step.
Step 2: D-glycero-beta-D-manno-Heptose 7-phosphate <=> D-glycero-beta-D-manno-Heptose 1,7-bisphosphate. ATP + D-glycero-beta-D-manno-Heptose 7-phosphate <=> ADP + D-glycero-beta-D-manno-Heptose 1,7-bisphosphate (R05646, EC 2.7.1.167). Catalysed by D-beta-D-heptose 7-phosphate kinase / D-beta-D-heptose 1-phosphate adenosyltransferase: hldE (E6P07_06700).
Step 3: D-glycero-beta-D-manno-Heptose 1,7-bisphosphate <=> D-glycero-beta-D-manno-Heptose 1-phosphate. D-glycero-beta-D-manno-Heptose 1,7-bisphosphate + H2O <=> D-glycero-beta-D-manno-Heptose 1-phosphate + Orthophosphate (R05647, EC 3.1.3.82). Catalysed by D-glycero-D-manno-heptose 1,7-bisphosphate phosphatase: gmhB (E6P07_10025).
Step 4: D-glycero-beta-D-manno-Heptose 1-phosphate <=> ADP-D-glycero-beta-D-manno-heptose. ATP + D-glycero-beta-D-manno-Heptose 1-phosphate <=> Diphosphate + ADP-D-glycero-beta-D-manno-heptose (R05644, EC 2.7.7.70). Catalysed by D-beta-D-heptose 7-phosphate kinase / D-beta-D-heptose 1-phosphate adenosyltransferase: hldE.
Step 5: ADP-D-glycero-beta-D-manno-heptose <=> ADP-L-glycero-beta-D-manno-heptose. Reaction R05176. No gene is listed for this step.

## Reaction sequence 71 (genes listed for only part of it)
Step 1: Tetrahydrofolate <=> 5,10-Methylenetetrahydrofolate. 5,10-Methylenetetrahydrofolate + Glycine + H2O <=> Tetrahydrofolate + L-Serine (R00945, EC 2.1.2.1). Catalysed by glycine hydroxymethyltransferase: E6P07_01625.
Step 2: 5,10-Methylenetetrahydrofolate <=> 5,10-Methenyltetrahydrofolate. 5,10-Methylenetetrahydrofolate + NADP+ <=> 5,10-Methenyltetrahydrofolate + NADPH (R01220, EC 1.5.1.5). Catalysed by methylenetetrahydrofolate dehydrogenase (NADP+) / methenyltetrahydrofolate cyclohydrolase: folD (E6P07_09205).
Step 3: 5,10-Methenyltetrahydrofolate <=> 10-Formyltetrahydrofolate. 5,10-Methenyltetrahydrofolate + H2O <=> 10-Formyltetrahydrofolate + H+ (R01655, EC 3.5.4.9). Catalysed by methylenetetrahydrofolate dehydrogenase (NADP+) / methenyltetrahydrofolate cyclohydrolase: folD.
Step 4: 10-Formyltetrahydrofolate <=> Tetrahydrofolate. Reaction R00943. No gene is listed for this step.

## Reaction sequence 72 (genes listed for only part of it)
Step 1: 5-(2-Hydroxyethyl)-4-methylthiazole <=> 4-Methyl-5-(2-phosphooxyethyl)thiazole. Reaction R04448. No gene is listed for this step.
Step 2: New starting compound: 4-Amino-5-hydroxymethyl-2-methylpyrimidine <=> 4-Amino-2-methyl-5-(phosphooxymethyl)pyrimidine. ATP + 4-Amino-5-hydroxymethyl-2-methylpyrimidine <=> ADP + 4-Amino-2-methyl-5-(phosphooxymethyl)pyrimidine (R03471, EC 2.7.1.49). Catalysed by hydroxymethylpyrimidine/phosphomethylpyrimidine kinase: E6P07_13510.
Step 3: 4-Amino-2-methyl-5-(phosphooxymethyl)pyrimidine <=> 4-Amino-5-hydroxymethyl-2-methylpyrimidine diphosphate. Reaction R04509 (E6P07_13510), as in step 7 of reaction sequence 65.
Step 4: 4-Amino-5-hydroxymethyl-2-methylpyrimidine diphosphate + 4-Methyl-5-(2-phosphooxyethyl)thiazole <=> Thiamin monophosphate. 4-Amino-5-hydroxymethyl-2-methylpyrimidine diphosphate + 4-Methyl-5-(2-phosphooxyethyl)thiazole <=> Diphosphate + Thiamin monophosphate (R03223, EC 2.5.1.3). Catalysed by thiamine-phosphate pyrophosphorylase: E6P07_13500.

## Reaction sequence 73 (genes listed for only part of it)
Step 1: 1,6-Anhydro-N-acetyl-beta-muramate <=> N-Acetylmuramic acid 6-phosphate. Reaction R12755. No gene is listed for this step.
Step 2: N-Acetylmuramic acid 6-phosphate <=> N-Acetylmuramate. N-Acetylmuramic acid 6-phosphate + H2O <=> N-Acetylmuramate + Orthophosphate (R11785, EC 3.1.3.105). Catalysed by N-acetyl-D-muramate 6-phosphate phosphatase: E6P07_00840.
Step 3: N-Acetylmuramate <=> N-Acetylmuramic acid alpha-1-phosphate. N-Acetylmuramate + ATP <=> N-Acetylmuramic acid alpha-1-phosphate + ADP (R11024, EC 2.7.1.221). Catalysed by N-acetylmuramate 1-kinase: E6P07_02195.
Step 4: N-Acetylmuramic acid alpha-1-phosphate <=> UDP-N-acetylmuramate. N-Acetylmuramic acid alpha-1-phosphate + UTP <=> UDP-N-acetylmuramate + Diphosphate (R11025, EC 2.7.7.99). Catalysed by N-acetyl-alpha-D-muramate 1-phosphate uridylyltransferase: E6P07_01850.

## Reaction sequence 74 (genes listed for only part of it)
Step 1: L-Methionine <=> S-Adenosyl-L-methionine. Orthophosphate + Diphosphate + S-Adenosyl-L-methionine <=> ATP + L-Methionine + H2O (R00177, EC 2.5.1.6). Catalysed by S-adenosylmethionine synthetase: E6P07_01330.
Step 2: S-Adenosyl-L-methionine <=> S-Adenosyl-L-homocysteine. Reaction R04858. No gene is listed for this step.
Step 3: S-Adenosyl-L-homocysteine <=> L-Homocysteine. S-Adenosyl-L-homocysteine + H2O <=> Adenosine + L-Homocysteine (R00192, EC 3.13.2.1). Catalysed by adenosylhomocysteinase: E6P07_01335.
Step 4: L-Serine + L-Homocysteine <=> L-Cystathionine. Reaction R01290. No gene is listed for this step.

## Reaction sequence 75
Step 1: Starch <=> D-Glucose 1-phosphate. Starch + Orthophosphate <=> Amylose + D-Glucose 1-phosphate (R02111, EC 2.4.1.1). Catalysed by glycogen phosphorylase: glgP (E6P07_03410), glgP (E6P07_07615); 4-alpha-glucanotransferase: malQ (E6P07_00405); 4-alpha-glucanotransferase: E6P07_00940, E6P07_04595.
Step 2: D-Glucose 1-phosphate <=> D-Glucose 6-phosphate (R08639, EC 5.4.2.2). Catalysed by phosphoglucomutase: E6P07_08160.

## Reaction sequence 76 (genes listed for only part of it)
Step 1: GMP <=> Guanosine. GMP + H2O <=> Guanosine + Orthophosphate (R01227, EC 3.1.3.5, 3.1.3.-). Catalysed by 5'/3'-nucleotidase: surE; 5'-nucleotidase / UDP-sugar diphosphatase: E6P07_02560; GMP/IMP 5'-nucleotidase: E6P07_01065.
Step 2: Guanosine <=> Guanine. Guanosine + Orthophosphate <=> Guanine + alpha-D-Ribose 1-phosphate (R02147, EC 2.4.2.1). Catalysed by purine-nucleoside/S-methyl-5'-thioadenosine phosphorylase / adenosine deaminase: pgeF.
Step 3: Guanine <=> Xanthine. Reaction R01676. No gene is listed for this step.
Step 4: Xanthine <=> Urate. Reaction R02103 or R02107. No gene is listed for this step.

## Reaction sequence 77 (genes listed for only part of it)
Step 1: UDP-N-acetyl-alpha-D-glucosamine <=> UDP-N-acetyl-2-amino-2-deoxy-D-glucuronate. UDP-N-acetyl-alpha-D-glucosamine + 2 NAD+ + H2O <=> UDP-N-acetyl-2-amino-2-deoxy-D-glucuronate + 2 NADH + 2 H+ (R00421, EC 1.1.1.136). Catalysed by UDP-N-acetyl-D-glucosamine/UDP-N-acetyl-D-galactosamine dehydrogenase: E6P07_05400.
Step 2: UDP-N-acetyl-2-amino-2-deoxy-D-glucuronate <=> UDP-N-acetyl-D-galactosaminuronic acid. Reaction R08706. No gene is listed for this step.
Step 3: From the substrate of step 1: UDP-N-acetyl-alpha-D-glucosamine <=> UDP-N-acetyl-D-galactosamine. Reaction R00418. No gene is listed for this step.
Step 4: UDP-N-acetyl-D-galactosamine <=> UDP-N-acetyl-D-galactosaminuronic acid. UDP-N-acetyl-D-galactosamine + 2 NAD+ + H2O <=> UDP-N-acetyl-D-galactosaminuronic acid + 2 NADH + 2 H+ (R06894, EC 1.1.1.-). Catalysed by UDP-N-acetyl-D-glucosamine/UDP-N-acetyl-D-galactosamine dehydrogenase: E6P07_05400.

## Further reactions
- 3-Oxohexanoyl-CoA <=> Butanoyl-CoA + Acetyl-CoA. Acetyl-CoA + Butanoyl-CoA <=> CoA + 3-Oxohexanoyl-CoA (R01177, EC 2.3.1.9). Catalysed by acetyl-CoA C-acetyltransferase: E6P07_09800.
- Acetoacetyl-CoA <=> Acetyl-CoA. 2 Acetyl-CoA <=> CoA + Acetoacetyl-CoA (R00238, EC 2.3.1.9). Catalysed by acetyl-CoA C-acetyltransferase: E6P07_09800.
- Propenoyl-CoA <=> Propanoyl-CoA. Propanoyl-CoA + NADP+ <=> Propenoyl-CoA + NADPH + H+ (R00919, EC 1.3.1.-). Catalysed by acrylyl-CoA reductase (NADPH): E6P07_03160.
- 4-Hydroxy-2-oxopentanoate <=> Pyruvate + Acetaldehyde. Acetaldehyde + Pyruvate <=> 4-Hydroxy-2-oxopentanoate (R00750, EC 4.1.3.39). Catalysed by 4-hydroxy 2-oxovalerate aldolase: E6P07_03635.
- 2-Oxoglutarate + Acetyl-CoA <=> (R)-2-Hydroxybutane-1,2,4-tricarboxylate. Acetyl-CoA + H2O + 2-Oxoglutarate <=> (R)-2-Hydroxybutane-1,2,4-tricarboxylate + CoA (R00271, EC 2.3.3.14). Catalysed by homocitrate synthase NifV: nifV (E6P07_09595).
- Acetoacetyl-CoA <=> (R)-3-Hydroxybutanoyl-CoA. (R)-3-Hydroxybutanoyl-CoA + NADP+ <=> Acetoacetyl-CoA + NADPH + H+ (R01977, EC 1.1.1.36). Catalysed by acetoacetyl-CoA reductase: phbB (E6P07_09785).
- 2-Oxoglutarate <=> L-Glutamate. L-Glutamate + NADP+ + H2O <=> 2-Oxoglutarate + Ammonia + NADPH + H+ (R00248, EC 1.4.1.13). Catalysed by glutamate synthase (NADPH) small chain: gltD (E6P07_02880).
- 5'-Methylthioadenosine <=> S-Methyl-5-thio-D-ribose 1-phosphate. 5'-Methylthioadenosine + Orthophosphate <=> Adenine + S-Methyl-5-thio-D-ribose 1-phosphate (R01402, EC 2.4.2.28). Catalysed by purine-nucleoside/S-methyl-5'-thioadenosine phosphorylase / adenosine deaminase: pgeF.
- S-Methyl-5-thio-D-ribose 1-phosphate <=> S-Methyl-5-thio-D-ribulose 1-phosphate (R04420, EC 5.3.1.23). Catalysed by methylthioribose-1-phosphate isomerase: mtnA (E6P07_00375).
- Cobalt-sirohydrochlorin <=> Cobalt-factor III. Cobalt-sirohydrochlorin + S-Adenosyl-L-methionine <=> Cobalt-factor III + S-Adenosyl-L-homocysteine (R05808, EC 2.1.1.151). Catalysed by precorrin-2 C20-methyltransferase / precorrin-3B C17-methyltransferase: E6P07_05630.
- Cobalt-precorrin 4 <=> Cobalt-precorrin 5A. Cobalt-precorrin 4 + S-Adenosyl-L-methionine <=> Cobalt-precorrin 5A + S-Adenosyl-L-homocysteine (R05810, EC 2.1.1.271). Catalysed by precorrin-4/cobalt-precorrin-4 C11-methyltransferase: cobM.
- Cobalt-precorrin 5A <=> Cobalt-precorrin 5B. Cobalt-precorrin 5A + H2O <=> Cobalt-precorrin 5B + Acetaldehyde (R07772, EC 3.7.1.12). Catalysed by cobalt-precorrin 5A hydrolase: E6P07_05605.
- Cobalt-precorrin 6 <=> Cobalt-dihydro-precorrin 6. Cobalt-precorrin 6 + NADH + H+ <=> Cobalt-dihydro-precorrin 6 + NAD+ (R05812, EC 1.3.1.106). Catalysed by precorrin-6A/cobalt-precorrin-6A reductase: E6P07_05640.
- Cobalt-dihydro-precorrin 6 <=> Cobalt-precorrin 7. Cobalt-dihydro-precorrin 6 + S-Adenosyl-L-methionine <=> Cobalt-precorrin 7 + S-Adenosyl-L-homocysteine + CO2 (R07774, EC 2.1.1.196). Catalysed by precorrin-6B C5,15-methyltransferase / cobalt-precorrin-6B C5,C15-methyltransferase: cbiE.
- Cobalt-precorrin 7 <=> Cobalt-precorrin 8. Cobalt-precorrin 7 + S-Adenosyl-L-methionine <=> Cobalt-precorrin 8 + S-Adenosyl-L-homocysteine (R07775, EC 2.1.1.289). Catalysed by precorrin-6B C5,15-methyltransferase / cobalt-precorrin-6B C5,C15-methyltransferase: cbiE.
- Cobalt-precorrin 8 <=> Cobyrinate (R05814, EC 5.4.99.60). Catalysed by precorrin-8X/cobalt-precorrin-8 methylmutase: E6P07_05625.
- Cobyrinate <=> Cob(II)yrinate a,c diamide. Cobyrinate + 2 L-Glutamine + 2 ATP + 2 H2O <=> Cob(II)yrinate a,c diamide + 2 L-Glutamate + 2 ADP + 2 Orthophosphate (R05815, EC 6.3.5.11). Catalysed by cobyrinic acid a,c-diamide synthase: E6P07_05610, cobB.
- trans-Anhydromevalonate 5-phosphate <=> Isopentenyl phosphate. trans-Anhydromevalonate 5-phosphate <=> Isopentenyl phosphate + CO2 (R12895, EC 4.1.1.126). Catalysed by flavin prenyltransferase: E6P07_05690.
- D-Glycerate <=> 2-Phospho-D-glycerate. D-Glycerate + ATP <=> 2-Phospho-D-glycerate + ADP (R08572, EC 2.7.1.165). Catalysed by glycerate 2-kinase: E6P07_08835.
- alpha-D-Glucose 6-phosphate <=> beta-D-Glucose 6-phosphate (R02739, EC 5.3.1.9). Catalysed by glucose-6-phosphate isomerase: E6P07_11575.
- D-Ribulose 1,5-bisphosphate <=> 2-Phosphoglycolate + 3-Phospho-D-glycerate. D-Ribulose 1,5-bisphosphate + Oxygen <=> 3-Phospho-D-glycerate + 2-Phosphoglycolate (R03140, EC 4.1.1.39). Catalysed by ribulose-bisphosphate carboxylase large chain: E6P07_01830, E6P07_03275, E6P07_11605; ribulose-bisphosphate carboxylase small chain: E6P07_02105, E6P07_03280, E6P07_11600.
- 2-Phosphoglycolate <=> Glycolate. 2-Phosphoglycolate + H2O <=> Glycolate + Orthophosphate (R01334, EC 3.1.3.18). Catalysed by phosphoglycolate phosphatase: E6P07_04965, E6P07_13035.
- Glycolate + Oxygen <=> Glyoxylate + Hydrogen peroxide (R00475, EC 1.1.3.15). Catalysed by glycolate dehydrogenase iron-sulfur subunit: E6P07_02785.
- trans-Cinnamate <=> cis-3-(3-Carboxyethenyl)-3,5-cyclohexadiene-1,2-diol. trans-Cinnamate + Oxygen + NADH + H+ <=> cis-3-(3-Carboxyethenyl)-3,5-cyclohexadiene-1,2-diol + NAD+ (R06783, EC 1.14.12.19). Catalysed by 3-phenylpropionate/trans-cinnamate dioxygenase ferredoxin component: E6P07_12330.
- Phenylacetic acid <=> Phenylacetyl-CoA. ATP + Phenylacetic acid + CoA <=> AMP + Diphosphate + Phenylacetyl-CoA (R02539, EC 6.2.1.30). Catalysed by phenylacetate-CoA ligase: E6P07_13210, E6P07_13220.
- L-Leucine <=> 4-Methyl-2-oxopentanoate. L-Leucine + 2-Oxoglutarate <=> 4-Methyl-2-oxopentanoate + L-Glutamate (R01090, EC 2.6.1.42). Catalysed by branched-chain amino acid aminotransferase: E6P07_00685.
- Oxaloacetate <=> L-Aspartate. L-Aspartate + 2-Oxoglutarate <=> Oxaloacetate + L-Glutamate (R00355, EC 2.6.1.1). Catalysed by aspartate aminotransferase: E6P07_06460.
- N-Acetyl-L-citrulline <=> L-Citrulline. N-Acetyl-L-citrulline + H2O <=> Acetate + L-Citrulline (R09107, EC 3.5.1.16). Catalysed by acetylornithine deacetylase: argE.
- Anthraniloyl-CoA <=> 2-Methylquinolin-4-ol. Anthraniloyl-CoA + 2 Malonyl-CoA <=> 2-Methylquinolin-4-ol + 3 CO2 + 3 CoA (R12049, EC 2.3.1.-). Catalysed by acyl carrier protein: acpP (E6P07_09035).

This pathway is Metabolic pathways - Thermochromatium tepidum.
KEGG pathway ttp01100
